blankName (saracardoso/Metabolic_Models): Keratan sulfate degradation
Organism: Homo sapiens
76 reactions and 13 genes.

- H2O + keratan sulfate I -> 6-deoxy-L-galactose + keratan sulfate I, degradation product 1 in the extracellular. MAR07373 (EC 3.2.1.51), encoded by FUCA2 or FUCA1. MetaNetX MNXR99685.
- H2O + keratan sulfate I -> 6-deoxy-L-galactose + keratan sulfate I, degradation product 1 in the lysosome. MAR07375 (EC 3.2.1.51), encoded by FUCA2 or FUCA1. MetaNetX MNXR99685.
- H2O + keratan sulfate I, degradation product 1 -> [protein]-L-asparagine + keratan sulfate I, degradation product 2 in the lysosome. MAR07376 (EC 3.5.1.26), encoded by AGA. MetaNetX MNXR100044.
- H2O + keratan sulfate I, degradation product 2 -> keratan sulfate I, degradation product 3 + N-acetylglucosamine in the lysosome. MAR07377 (EC 3.2.1.96), encoded by ENGASE. MetaNetX MNXR97921.
- H2O + keratan sulfate I, degradation product 3 -> keratan sulfate I, degradation product 4 + N-acetylneuraminate in the lysosome. MAR07378 (EC 3.1.6.4, 3.2.1.18, 3.2.1.23, 3.4.16.5), encoded by CTSA and GALNS and GLB1 and NEU1. MetaNetX MNXR104386.
- H2O + keratan sulfate I, degradation product 4 -> H+ + keratan sulfate I, degradation product 5 + sulfate in the lysosome. MAR07379 (EC 3.1.6.4, 3.2.1.18, 3.2.1.23, 3.4.16.5), encoded by CTSA and GALNS and GLB1 and NEU1. MetaNetX MNXR104209.
- 2 H2O + keratan sulfate I, degradation product 5 -> 2 galactose + keratan sulfate I, degradation product 6 in the lysosome. MAR07380 (EC 3.1.6.4, 3.2.1.18, 3.2.1.23, 3.4.16.5), encoded by CTSA and GALNS and GLB1 and NEU1. MetaNetX MNXR99946.
- H2O + keratan sulfate I, degradation product 6 -> H+ + keratan sulfate I, degradation product 7 + sulfate in the lysosome. MAR07381 (EC 3.1.6.14), encoded by GNS. MetaNetX MNXR104210.
- 2 H2O + keratan sulfate I, degradation product 7 -> keratan sulfate I, degradation product 8 + 2 N-acetylglucosamine in the lysosome. MAR07383 (EC 3.2.1.52), encoded by HEXB or HEXD or HEXA. MetaNetX MNXR101809.
- H2O + keratan sulfate I, degradation product 8 -> galactose + keratan sulfate I, degradation product 9 in the lysosome. MAR07384 (EC 3.1.6.4, 3.2.1.18, 3.2.1.23, 3.4.16.5), encoded by CTSA and GALNS and GLB1 and NEU1. MetaNetX MNXR99947.
- H2O + keratan sulfate I, degradation product 9 -> H+ + keratan sulfate I, degradation product 10 + sulfate in the lysosome. MAR07385 (EC 3.1.6.14), encoded by GNS. MetaNetX MNXR104211.
- H2O + keratan sulfate I, degradation product 10 -> keratan sulfate I, degradation product 11 + N-acetylglucosamine in the lysosome. MAR07386 (EC 3.2.1.52), encoded by HEXB or HEXD or HEXA. MetaNetX MNXR101810.
- H2O + keratan sulfate I, degradation product 11 -> galactose + keratan sulfate I, degradation product 12 in the lysosome. MAR07388 (EC 3.1.6.4, 3.2.1.18, 3.2.1.23, 3.4.16.5), encoded by CTSA and GALNS and GLB1 and NEU1. MetaNetX MNXR99948.
- H2O + keratan sulfate I, degradation product 12 -> H+ + keratan sulfate I, degradation product 13 + sulfate in the lysosome. MAR07389 (EC 3.1.6.14), encoded by GNS. MetaNetX MNXR104212.
- H2O + keratan sulfate I, degradation product 13 -> keratan sulfate I, degradation product 14 + N-acetylglucosamine in the lysosome. MAR07390 (EC 3.2.1.52), encoded by HEXB or HEXD or HEXA. MetaNetX MNXR101811.
- H2O + keratan sulfate I, degradation product 14 -> galactose + keratan sulfate I, degradation product 15 in the lysosome. MAR07392 (EC 3.1.6.4, 3.2.1.18, 3.2.1.23, 3.4.16.5), encoded by CTSA and GALNS and GLB1 and NEU1. MetaNetX MNXR99949.
- H2O + keratan sulfate I, degradation product 15 -> H+ + keratan sulfate I, degradation product 16 + sulfate in the lysosome. MAR07393 (EC 3.1.6.14), encoded by GNS. MetaNetX MNXR104213.
- H2O + keratan sulfate I, degradation product 16 -> keratan sulfate I, degradation product 17 + N-acetylglucosamine in the lysosome. MAR07394 (EC 3.2.1.52), encoded by HEXB or HEXD or HEXA. MetaNetX MNXR101812.
- H2O + keratan sulfate I, degradation product 17 -> galactose + keratan sulfate I, degradation product 18 in the lysosome. MAR07396 (EC 3.1.6.4, 3.2.1.18, 3.2.1.23, 3.4.16.5), encoded by CTSA and GALNS and GLB1 and NEU1. MetaNetX MNXR99950.
- H2O + keratan sulfate I, degradation product 18 -> H+ + keratan sulfate I, degradation product 19 + sulfate in the lysosome. MAR07397 (EC 3.1.6.14), encoded by GNS. MetaNetX MNXR104214.
- H2O + keratan sulfate I, degradation product 19 -> keratan sulfate I, degradation product 20 + N-acetylglucosamine in the lysosome. MAR07399 (EC 3.2.1.52), encoded by HEXB or HEXD or HEXA. MetaNetX MNXR101813.
- H2O + keratan sulfate I, degradation product 20 -> galactose + keratan sulfate I, degradation product 21 in the lysosome. MAR07400 (EC 3.1.6.4, 3.2.1.18, 3.2.1.23, 3.4.16.5), encoded by CTSA and GALNS and GLB1 and NEU1. MetaNetX MNXR99951.
- H2O + keratan sulfate I, degradation product 21 -> H+ + keratan sulfate I, degradation product 22 + sulfate in the lysosome. MAR07401 (EC 3.1.6.14), encoded by GNS. MetaNetX MNXR104215.
- H2O + keratan sulfate I, degradation product 22 -> keratan sulfate I, degradation product 23 + N-acetylglucosamine in the lysosome. MAR07402 (EC 3.2.1.52), encoded by HEXB or HEXD or HEXA. MetaNetX MNXR101814.
- H2O + keratan sulfate I, degradation product 23 -> galactose + keratan sulfate I, degradation product 24 in the lysosome. MAR07404 (EC 3.1.6.4, 3.2.1.18, 3.2.1.23, 3.4.16.5), encoded by CTSA and GALNS and GLB1 and NEU1. MetaNetX MNXR99952.
- H2O + keratan sulfate I, degradation product 24 -> H+ + keratan sulfate I, degradation product 25 + sulfate in the lysosome. MAR07405 (EC 3.1.6.14), encoded by GNS. MetaNetX MNXR104216.
- H2O + keratan sulfate I, degradation product 25 -> keratan sulfate I, degradation product 26 + N-acetylglucosamine in the lysosome. MAR07406 (EC 3.2.1.52), encoded by HEXB or HEXD or HEXA. MetaNetX MNXR101815.
- H2O + keratan sulfate I, degradation product 26 -> galactose + keratan sulfate I, degradation product 27 in the lysosome. MAR07408 (EC 3.1.6.4, 3.2.1.18, 3.2.1.23, 3.4.16.5), encoded by CTSA and GALNS and GLB1 and NEU1. MetaNetX MNXR99934.
- H2O + keratan sulfate I, degradation product 27 -> H+ + keratan sulfate I, degradation product 28 + sulfate in the lysosome. MAR07409 (EC 3.1.6.14), encoded by GNS. MetaNetX MNXR104217.
- H2O + keratan sulfate I, degradation product 28 -> keratan sulfate I, degradation product 29 + N-acetylglucosamine in the lysosome. MAR07410 (EC 3.2.1.52), encoded by HEXB or HEXD or HEXA. MetaNetX MNXR101816.
- H2O + keratan sulfate I, degradation product 29 -> galactose + keratan sulfate I, degradation product 30 in the lysosome. MAR07412 (EC 3.1.6.4, 3.2.1.18, 3.2.1.23, 3.4.16.5), encoded by CTSA and GALNS and GLB1 and NEU1. MetaNetX MNXR99935.
- H2O + keratan sulfate I, degradation product 30 -> H+ + keratan sulfate I, degradation product 31 + sulfate in the lysosome. MAR07413 (EC 3.1.6.14), encoded by GNS. MetaNetX MNXR104218.
- H2O + keratan sulfate I, degradation product 31 -> keratan sulfate I, degradation product 32 + N-acetylglucosamine in the lysosome. MAR07414 (EC 3.2.1.52), encoded by HEXB or HEXD or HEXA. MetaNetX MNXR101817.
- H2O + keratan sulfate I, degradation product 32 -> galactose + keratan sulfate I, degradation product 33 in the lysosome. MAR07416 (EC 3.1.6.4, 3.2.1.18, 3.2.1.23, 3.4.16.5), encoded by CTSA and GALNS and GLB1 and NEU1. MetaNetX MNXR99936.
- H2O + keratan sulfate I, degradation product 33 -> H+ + keratan sulfate I, degradation product 34 + sulfate in the lysosome. MAR07417 (EC 3.1.6.14), encoded by GNS. MetaNetX MNXR104220.
- H2O + keratan sulfate I, degradation product 34 -> keratan sulfate I, degradation product 35 + N-acetylglucosamine in the lysosome. MAR07419 (EC 3.2.1.52), encoded by HEXB or HEXD or HEXA. MetaNetX MNXR101818.
- H2O + keratan sulfate I, degradation product 35 -> galactose + keratan sulfate I, degradation product 36 in the lysosome. MAR07420 (EC 3.1.6.4, 3.2.1.18, 3.2.1.23, 3.4.16.5), encoded by CTSA and GALNS and GLB1 and NEU1. MetaNetX MNXR99937.
- H2O + keratan sulfate I, degradation product 36 -> H+ + keratan sulfate I, degradation product 37 + sulfate in the lysosome. MAR07421 (EC 3.1.6.14), encoded by GNS. MetaNetX MNXR104221.
- H2O + keratan sulfate I, degradation product 37 -> keratan sulfate I, degradation product 38 + N-acetylglucosamine in the lysosome. MAR07422 (EC 3.2.1.52), encoded by HEXB or HEXD or HEXA. MetaNetX MNXR101820.
- H2O + keratan sulfate I, degradation product 38 -> galactose + keratan sulfate I, degradation product 39 in the lysosome. MAR07424 (EC 3.1.6.4, 3.2.1.18, 3.2.1.23, 3.4.16.5), encoded by CTSA and GALNS and GLB1 and NEU1. MetaNetX MNXR99938.
- H2O + keratan sulfate I, degradation product 39 -> keratan sulfate I, degradation product 40 + N-acetylglucosamine in the lysosome. MAR07425 (EC 3.2.1.52), encoded by HEXB or HEXD or HEXA. MetaNetX MNXR101821.
- H2O + keratan sulfate I, degradation product 40 -> galactose + keratan sulfate I, degradation product 41 in the lysosome. MAR07426 (EC 3.1.6.4, 3.2.1.18, 3.2.1.23, 3.4.16.5), encoded by CTSA and GALNS and GLB1 and NEU1. MetaNetX MNXR99939.
- H2O + keratan sulfate I, degradation product 41 -> (alpha-D-mannosyl)2-beta-D-mannosyl-N-acetylglucosamine + N-acetylglucosamine in the lysosome. MAR07427 (EC 3.2.1.52), encoded by HEXB or HEXD or HEXA. MetaNetX MNXR101822.
- 2 H2O + keratan sulfate I, degradation product 36 -> H+ + keratan sulfate I, degradation product 38 + N-acetylglucosamine + sulfate in the lysosome. MAR07423 (EC 3.2.1.52), encoded by HEXB or HEXD or HEXA. MetaNetX MNXR101845.
- 2 H2O + keratan sulfate I, degradation product 33 -> H+ + keratan sulfate I, degradation product 35 + N-acetylglucosamine + sulfate in the lysosome. MAR07418 (EC 3.2.1.52), encoded by HEXB or HEXD or HEXA. MetaNetX MNXR101844.
- 2 H2O + keratan sulfate I, degradation product 30 -> H+ + keratan sulfate I, degradation product 32 + N-acetylglucosamine + sulfate in the lysosome. MAR07415 (EC 3.2.1.52), encoded by HEXB or HEXD or HEXA. MetaNetX MNXR101843.
- 2 H2O + keratan sulfate I, degradation product 27 -> H+ + keratan sulfate I, degradation product 29 + N-acetylglucosamine + sulfate in the lysosome. MAR07411 (EC 3.2.1.52), encoded by HEXB or HEXD or HEXA. MetaNetX MNXR101842.
- 2 H2O + keratan sulfate I, degradation product 24 -> H+ + keratan sulfate I, degradation product 26 + N-acetylglucosamine + sulfate in the lysosome. MAR07407 (EC 3.2.1.52), encoded by HEXB or HEXD or HEXA. MetaNetX MNXR101841.
- 2 H2O + keratan sulfate I, degradation product 21 -> H+ + keratan sulfate I, degradation product 23 + N-acetylglucosamine + sulfate in the lysosome. MAR07403 (EC 3.2.1.52), encoded by HEXB or HEXD or HEXA. MetaNetX MNXR101840.
- 2 H2O + keratan sulfate I, degradation product 18 -> H+ + keratan sulfate I, degradation product 20 + N-acetylglucosamine + sulfate in the lysosome. MAR07398 (EC 3.2.1.52), encoded by HEXB or HEXD or HEXA. MetaNetX MNXR101839.
- 2 H2O + keratan sulfate I, degradation product 15 -> H+ + keratan sulfate I, degradation product 17 + N-acetylglucosamine + sulfate in the lysosome. MAR07395 (EC 3.2.1.52), encoded by HEXB or HEXD or HEXA. MetaNetX MNXR101838.
- 2 H2O + keratan sulfate I, degradation product 12 -> H+ + keratan sulfate I, degradation product 14 + N-acetylglucosamine + sulfate in the lysosome. MAR07391 (EC 3.2.1.52), encoded by HEXB or HEXD or HEXA. MetaNetX MNXR101837.
- 2 H2O + keratan sulfate I, degradation product 9 -> H+ + keratan sulfate I, degradation product 11 + N-acetylglucosamine + sulfate in the lysosome. MAR07387 (EC 3.2.1.52), encoded by HEXB or HEXD or HEXA. MetaNetX MNXR101836.
- 3 H2O + keratan sulfate I, degradation product 6 -> H+ + keratan sulfate I, degradation product 8 + 2 N-acetylglucosamine + sulfate in the lysosome. MAR07382 (EC 3.2.1.52), encoded by HEXB or HEXD or HEXA. MetaNetX MNXR101857.
- H2O + keratan sulfate II (core 2-linked) -> keratan sulfate II (core 2-linked), degradation product 1 + N-acetylneuraminate in the lysosome. MAR07455 (EC 3.1.6.4, 3.2.1.18, 3.2.1.23, 3.4.16.5), encoded by CTSA and GALNS and GLB1 and NEU1. MetaNetX MNXR104387.
- H2O + keratan sulfate II (core 2-linked), degradation product 1 -> H+ + keratan sulfate II (core 2-linked), degradation product 2 + sulfate in the lysosome. MAR07456 (EC 3.1.6.4, 3.2.1.18, 3.2.1.23, 3.4.16.5), encoded by CTSA and GALNS and GLB1 and NEU1. MetaNetX MNXR104222.
- 2 H2O + keratan sulfate II (core 2-linked), degradation product 2 -> 2 galactose + keratan sulfate II (core 2-linked), degradation product 3 in the lysosome. MAR07457 (EC 3.1.6.4, 3.2.1.18, 3.2.1.23, 3.4.16.5), encoded by CTSA and GALNS and GLB1 and NEU1. MetaNetX MNXR99940.
- H2O + keratan sulfate II (core 2-linked), degradation product 3 -> H+ + keratan sulfate II (core 2-linked), degradation product 4 + sulfate in the lysosome. MAR07458 (EC 3.1.6.14), encoded by GNS. MetaNetX MNXR104223.
- H2O + keratan sulfate II (core 2-linked), degradation product 4 -> keratan sulfate II (core 2-linked), degradation product 5 + N-acetylglucosamine in the lysosome. MAR07460 (EC 3.2.1.52), encoded by HEXB or HEXD or HEXA. MetaNetX MNXR101823.
- H2O + keratan sulfate II (core 2-linked), degradation product 5 -> galactose + keratan sulfate II (core 2-linked), degradation product 6 in the lysosome. MAR07461 (EC 3.1.6.4, 3.2.1.18, 3.2.1.23, 3.4.16.5), encoded by CTSA and GALNS and GLB1 and NEU1. MetaNetX MNXR99941.
- 2 H2O + keratan sulfate II (core 2-linked), degradation product 6 -> H+ + keratan sulfate II (core 2-linked), degradation product 8 + N-acetylglucosamine + sulfate in the lysosome. MAR07462 (EC 3.2.1.52), encoded by HEXB or HEXD or HEXA. MetaNetX MNXR101848.
- H2O + keratan sulfate II (core 2-linked), degradation product 8 -> galactose + keratan sulfate II (core 2-linked), degradation product 9 in the lysosome. MAR07465 (EC 3.1.6.4, 3.2.1.18, 3.2.1.23, 3.4.16.5), encoded by CTSA and GALNS and GLB1 and NEU1. MetaNetX MNXR99942.
- H2O + keratan sulfate II (core 2-linked), degradation product 9 -> F1alpha + N-acetylglucosamine in the lysosome. MAR07466 (EC 3.2.1.52), encoded by HEXB or HEXD or HEXA. MetaNetX MNXR101825.
- F1alpha + H2O -> core 6 + galactose in the lysosome. MAR07467 (EC 3.1.6.4, 3.2.1.18, 3.2.1.23, 3.4.16.5), encoded by CTSA and GALNS and GLB1 and NEU1. MetaNetX MNXR99943.
- core 6 + H2O -> N-acetylglucosamine + Tn-antigen in the lysosome. MAR07468, no gene assigned. MetaNetX MNXR101903.
- H+ + Tn-antigen + UDP -> [protein]-L-serine + UDP-N-acetyl-D-galactosamine in the lysosome. MAR07469 (EC 3.2.1.49), encoded by NAGA. MetaNetX MNXR100001.
- H+ + Tn-antigen + UDP -> UDP-N-acetyl-D-galactosamine + Protein-Linked Serine Or Threonine Residue (O-Glycosylation Site) in the lysosome. N-Acetylgalactosaminidase, Alpha- (EC 3.2.1.49), encoded by NAGA. PMID 2174888, 2551294. MetaNetX MNXR100001.
- H2O + keratan sulfate II (core 2-linked), degradation product 6 -> H+ + keratan sulfate II (core 2-linked), degradation product 7 + sulfate in the lysosome. MAR07463 (EC 3.1.6.14), encoded by GNS. MetaNetX MNXR104224.
- H2O + keratan sulfate II (core 2-linked), degradation product 7 -> keratan sulfate II (core 2-linked), degradation product 8 + N-acetylglucosamine in the lysosome. MAR07464 (EC 3.2.1.52), encoded by HEXB or HEXD or HEXA. MetaNetX MNXR101824.
- 2 H2O + keratan sulfate II (core 2-linked), degradation product 3 -> H+ + keratan sulfate II (core 2-linked), degradation product 5 + N-acetylglucosamine + sulfate in the lysosome. MAR07459 (EC 3.2.1.52), encoded by HEXB or HEXD or HEXA. MetaNetX MNXR101847.
- H2O + keratan sulfate II (core 4-linked) -> keratan sulfate II (core 4-linked), degradation product 1 + N-acetylneuraminate in the lysosome. MAR07484 (EC 3.1.6.4, 3.2.1.18, 3.2.1.23, 3.4.16.5), encoded by CTSA and GALNS and GLB1 and NEU1. MetaNetX MNXR104388.
- H2O + keratan sulfate II (core 4-linked), degradation product 1 -> H+ + keratan sulfate II (core 4-linked), degradation product 2 + sulfate in the lysosome. MAR07485 (EC 3.1.6.4, 3.2.1.18, 3.2.1.23, 3.4.16.5), encoded by CTSA and GALNS and GLB1 and NEU1. MetaNetX MNXR104225.
- 2 H2O + keratan sulfate II (core 4-linked), degradation product 2 -> 2 galactose + keratan sulfate II (core 4-linked), degradation product 3 in the lysosome. MAR07486 (EC 3.1.6.4, 3.2.1.18, 3.2.1.23, 3.4.16.5), encoded by CTSA and GALNS and GLB1 and NEU1. MetaNetX MNXR99945.
- H2O + keratan sulfate II (core 4-linked), degradation product 3 -> H+ + keratan sulfate II (core 4-linked), degradation product 4 + sulfate in the lysosome. MAR07487 (EC 3.1.6.14), encoded by GNS. MetaNetX MNXR104226.
- 2 H2O + keratan sulfate II (core 4-linked), degradation product 4 -> keratan sulfate II (core 2-linked), degradation product 5 + 2 N-acetylglucosamine in the lysosome. MAR07489 (EC 3.2.1.52), encoded by HEXB or HEXD or HEXA. MetaNetX MNXR101826.
- 3 H2O + keratan sulfate II (core 4-linked), degradation product 3 -> H+ + keratan sulfate II (core 2-linked), degradation product 5 + 2 N-acetylglucosamine + sulfate in the lysosome. MAR07488 (EC 3.2.1.52), encoded by HEXB or HEXD or HEXA. MetaNetX MNXR101849.

Genes: FUCA2, FUCA1, AGA, ENGASE, CTSA, GALNS, GLB1, NEU1, GNS, HEXB, HEXD, HEXA, NAGA